AGORA2 Klebsiella pneumoniae VAKPC270: Sulfur metabolism
Organism: Klebsiella pneumoniae VAKPC270
11 reactions and 25 genes.
Reactions are grouped by the subsystem they have in other AGORA2 strains.

reaction | equation | compartment | EC | gene rule | PMID
S-Alkyl-L-cysteine S-oxide alkyl-sulfenate-lyase | S-Alkyl-L-cysteine S-oxide <=> 2-aminoacrylic acid + Alkyl sulfenate | cytoplasm | - | WP_004149836.1 or WP_002882943.1 or WP_004150915.1 or HK42_RS02250 | -
thiol-containing-reductant:hydroperoxide oxidoreductase | 2 Aryl thiol + Hydroperoxide <=> H2O + alcohol + Oxidized thiol-containing reductant (R-S-S-R) | cytoplasm | - | WP_002913805.1 or WP_002890386.1 or WP_002906030.1 | -
2-mercaptoethanesulfonate,acetoacetate:NADP+ oxidoreductase | Acetoacetate + Coenzyme M + NADP+ <=> CO2 + NADPH + 2-(2-Oxopropylthio)ethanesulfonate | cytoplasm | - | WP_002898019.1 | -
S-Methyl-3-phospho-1-thio-D-glycerate phosphohydrolase | H2O + S-Methyl-3-phospho-1-thio-D-glycerate <=> H+ + S-Methyl-1-thio-D-glycerate + phosphate | cytoplasm | - | WP_002920257.1 or HK42_RS04870 | -
Sulfate adenyltransferase | ATP + GTP + H2O + sulfate => 5-adenylyl sulfate(2-) + GDP + phosphate + Diphosphate | cytoplasm | 2.7.7.4 | (WP_002915160.1 or HK42_RS22475) and HK42_RS22470 | -
Taurine dioxygenase | 2-Oxoglutarate + O2 + Taurine => Aminoacetaldehyde + CO2 + H+ + Sulfite + Succinate | cytoplasm | 1.14.11.17 | HK42_RS23760 | -
sulfite reductase (NADPH2) | 5 H+ + 3 NADPH + Sulfite => 3 H2O + Hydrogen sulfide + 3 NADP+ | cytoplasm | 1.8.1.2 | 1284829.3.812_15.peg or 1284829.3.813_14.peg | -
Thiosulfate Sulfurtransferase | hydrogen cyanide + thiosulfate(2-) <=> H+ + Sulfite + thiocyanate | cytoplasm | 2.8.1.1 | HK42_RS05040 | -
FMN-dependent monooxygenase taurine | Reduced FMN + O2 + Taurine => Aminoacetaldehyde + FMN + H2O + H+ + Sulfite | cytoplasm | - | HK42_RS25455 or HK42_RS11725 or HK42_RS21090 or WP_002915347.1 or WP_002898293.1 or WP_004151832.1 | -
AMP,sulfite:thioredoxin-disulfide oxidoreductase(adenosine-5-phosphosulfate-forming) | H2O + Phosphoadenosine phosphosulfate + Reduced thioredoxin => AMP + 2 H+ + phosphate + Sulfite + Oxidized thioredoxin | cytoplasm | 1.8.4.10 | HK42_RS22490 and unknown gene | -
Thioredoxin reductase (EC 1.8.1.9) | H+ + NADPH + Oxidized thioredoxin <=> NADP+ + Reduced thioredoxin | cytoplasm | 1.8.1.9 | HK42_RS12985 | -

Genes: WP_004149836.1, WP_002882943.1, WP_004150915.1, HK42_RS02250, WP_002913805.1, WP_002890386.1, WP_002906030.1, WP_002898019.1, WP_002920257.1, HK42_RS04870, HK42_RS22490, WP_002915160.1, HK42_RS22475, HK42_RS22470, 1284829.3.812_15.peg, 1284829.3.813_14.peg, HK42_RS23760, HK42_RS25455, HK42_RS11725, HK42_RS21090, WP_002915347.1, WP_002898293.1, WP_004151832.1, HK42_RS05040, HK42_RS12985